One subsystem of MGYG000316747.gff (ParkinsonLab/ChickenGIT_modeling), a genome-scale metabolic model of an organism or community that the file does not name: 3 reactions and 2 genes.

- ATP + Formate + Tetrahydrofolate => ADP + Phosphate + 10-Formyltetrahydrofolate in the cytosol. Formate:tetrahydrofolate ligase (ADP-forming) (EC 6.3.4.3), encoded by MGYG000316747_29_4387_2732.
- H2O + Glycine + 5-10-Methylenetetrahydrofolate <=> L-Serine + Tetrahydrofolate in the cytosol. 5,10-Methylenetetrahydrofolate:glycine hydroxymethyltransferase (EC 2.1.2.1), encoded by MGYG000316747_35_2495_3721.
- L-Serine + H4MPT => H2O + Glycine + 5,10-Methylenetetrahydromethanopterin in the cytosol. 5,10-methylenetetrahydromethanopterin:glycine hydroxymethyltransferase (EC 2.1.2.1), encoded by MGYG000316747_35_2495_3721. Closed in the default model.

Subsystem: folate polyglutamylation